Arginine and proline metabolism in Methylococcus capsulatus str. Bath
Subsystem of Methylococcus_capsulatus_Bath-GEM_v1.0 (xinlia/BuildGEM), a genome-scale metabolic model of Methylococcus capsulatus str. Bath. It holds 25 reactions and 22 genes.
The model file names no subsystems; reactions are grouped by the subsystem or pathway that their identifiers have in BiGG, VMH, KEGG or MetaCyc, so a group may be only a fragment of its pathway.

1. Adenosylmethionine decarboxylase, EC 4.1.1.50
   S-adenosyl-L-methionine + H(+) → S-adenosylmethioninaminium + CO(2)  (cytosol)
   Genes: speD [MCA1749]

2. Argininosuccinate synthase, EC 6.3.4.5
   L-aspartate(1-) + ATP + L-citrulline zwitterion → AMP + (N(omega)-L-arginino)succinate(1-) + H(+) + diphosphate(3-)  (cytosol)
   Genes: MCA_RS05410 [MCA1099]

3. Argininosuccinate lyase, EC 4.3.2.1
   (N(omega)-L-arginino)succinate(1-) → L-argininium(1+) + fumarate(2-)  (cytosol)
   Genes: argH [MCA1248]

4. Arginine decarboxylase, EC 4.1.1.19
   L-argininium(1+) + H(+) → agmatinium(2+) + CO(2)  (cytosol)
   Genes: speA [MCA2047]

5. Carbamoyl-phosphate synthase (glutamine-hydrolysing), EC 6.3.5.5
   2 ATP + L-glutamine zwitterion + H2O + bicarbonate → 2 ADP + carbamoyl phosphate(2-) + L-glutamate + 2 H(+) + phosphate  (cytosol)
   Genes: carB [MCA1852] or carA [MCA1853]

6. N-acetylglutamate synthase, EC 2.3.1.1
   acetyl-CoA(4-) + L-glutamate → N-acetyl-L-glutamate(2-) + CoA + H(+)  (cytosol)
   Genes: argJ [MCA1679] or argA [MCA2084]

7. Acetylglutamate kinase, EC 2.7.2.8
   N-acetyl-L-glutamate(2-) + ATP → N-acetyl-L-gamma-glutamyl phosphate(3-) + ADP  (cytosol)
   Genes: argB [MCA2781]

8. N-acetyl-g-glutamyl-phosphate reductase, EC 1.2.1.38
   N-acetyl-L-gamma-glutamyl phosphate(3-) + H(+) + NADPH → 2-acetamido-5-oxopentanoate + NADP(+) + phosphate  (cytosol)
   Genes: argC [MCA0700]

9. Acetylornithine transaminase, EC 2.6.1.11
   2-acetamido-5-oxopentanoate + L-glutamate → N(2)-acetyl-L-ornithine zwitterion + 2-oxoglutarate  (cytosol)
   Genes: MCA_RS10180 [MCA2079]

10. Acetylornithine deacetylase, EC 3.5.1.14, 3.5.1.16
   N(2)-acetyl-L-ornithine zwitterion + H2O → acetate + L-ornithinium(1+)  (cytosol)
   Genes: argE [MCA2083] or argJ [MCA1679]

11. Ornithine transaminase, EC 2.6.1.13
   2-oxoglutarate + L-ornithinium(1+) → L-glutamic 5-semialdehyde zwitterion + L-glutamate  (cytosol)
   Genes: MCA_RS04000 [MCA0809]

12. Glutamate 5-kinase, EC 2.7.2.11
   ATP + L-glutamate → ADP + L-gamma-glutamyl phosphate(2-)  (cytosol)
   Genes: proB [MCA2249]

13. Glutamate-5-semialdehyde dehydrogenase, EC 1.2.1.41
   L-gamma-glutamyl phosphate(2-) + H(+) + NADPH → L-glutamic 5-semialdehyde zwitterion + NADP(+) + phosphate  (cytosol)
   Genes: MCA_RS09240 [MCA1880]

14. L hydroxyproline reductase  NAD, EC 1.5.1.12, 1.5.1.2
   1-pyrroline-3-hydroxy-5-carboxylate + 2 H(+) + NADH(2-) → trans-4-hydroxy-L-proline zwitterion + NAD(+)  (cytosol)
   Genes: proC [MCA1535] Closed in the default model.

15. L hydroxyproline reductase  NADP, EC 1.5.1.12, 1.5.1.2
   1-pyrroline-3-hydroxy-5-carboxylate + 2 H(+) + NADPH → trans-4-hydroxy-L-proline zwitterion + NADP(+)  (cytosol)
   Genes: proC [MCA1535] Closed in the default model.

16. Methylthioadenosine nucleosidase, EC 3.2.2.16, 3.2.2.9
   5-S-methyl-5-thio-alpha-D-ribofuranose + adenine → 5'-S-methyl-5'-thioadenosine + H2O  (cytosol)
   Genes: MCA_RS04010 [MCA0811]

17. Aminopropylcadaverine synthase, EC 2.5.1, 2.5.1.16
   5'-S-methyl-5'-thioadenosine + H(+) + aminopropylcadaverine → cadaverine + S-adenosylmethioninaminium  (cytosol)
   Genes: MCA_RS05070 [MCA1034] or speE [MCA2046]

18. Spermidine synthase, EC 2.5.1.16
   5'-S-methyl-5'-thioadenosine + H(+) + spermidine(3+) → S-adenosylmethioninaminium + putrescine  (cytosol)
   Genes: MCA_RS05070 [MCA1034] or speE [MCA2046]

19. 5  methylthioadenosine phosphorylase, EC 2.4.2.28
   S-methyl-5-thio-alpha-D-ribose 1-phosphate(2-) + adenine → 5'-S-methyl-5'-thioadenosine + phosphate  (cytosol)
   Genes: MCA_RS09720 [MCA1986]

20. 5-methylthioribose-1-phosphate isomerase, EC 5.3.1.23
   S-methyl-5-thio-alpha-D-ribose 1-phosphate(2-) → S-methyl-5-thio-D-ribulose 1-phosphate(2-)  (cytosol)
   Genes: mtnA [MCA1974]

21. Succinate-semialdehyde dehydrogenase (NAD), EC 1.2.1.16, 1.2.1.24
   2 H(+) + NADH(2-) + succinate(2-) → H2O + NAD(+) + 4-oxobutanoate  (cytosol)
   Genes: MCA_RS08650 [MCA1756]

22. Succinate-semialdehyde dehydrogenase (NADP), EC 1.2.1.16, 1.2.1.79
   2 H(+) + NADPH + succinate(2-) → H2O + NADP(+) + 4-oxobutanoate  (cytosol)
   Genes: MCA_RS08650 [MCA1756]

23. Pyrroline-5-carboxylate reductase, EC 1.5.1.2
   (S)-1-pyrroline-5-carboxylate + 2 H(+) + NADPH → NADP(+) + L-proline  (cytosol)
   Genes: proC [MCA1535]

24. Proline dehydrogenase, EC 1.5.-.-, 1.5.99.8
   FAD + L-proline → (S)-1-pyrroline-5-carboxylate + FADH2 + H(+)  (cytosol)

25. Pyrroline-5-carboxylate reductase(nadh), EC 1.5.1.2, 1.5.99.8
   (S)-1-pyrroline-5-carboxylate + 2 H(+) + NADH(2-) → NAD(+) + L-proline  (cytosol)
   Genes: proC [MCA1535] Closed in the default model.

Genes: argB, argJ, argA, argE, MCA_RS10180, speD, argC, MCA_RS05070, speE, speA, argH, MCA_RS05410, carB, carA, MCA_RS09240, proB, proC, MCA_RS04010, MCA_RS09720, mtnA, MCA_RS04000, MCA_RS08650